ROS detoxification in Acinetobacter baumannii 6013150
Subsystem of AGORA2 Acinetobacter baumannii 6013150, a genome-scale metabolic model of Acinetobacter baumannii 6013150, version 2.01. It holds 3 reactions and 8 genes.

reaction | equation | compartment | EC | gene rule | PMID
Superoxide Dismutase | 2 H+ + 2 superoxide -> Hydrogen peroxide + O2 | cytosol | 1.15.1.1 | Acinetobacter_baumannii_6013150__.RAST.CDS.264 or Acinetobacter_baumannii_6013150__.RAST.CDS.911 | -
hydrogen peroxide reductase (thioredoxin) | Hydrogen peroxide + Reduced thioredoxin -> 2 H2O + Oxidized thioredoxin | cytosol | 1.11.1.7 | Acinetobacter_baumannii_6013150__.RAST.CDS.1535 or Acinetobacter_baumannii_6013150__.RAST.CDS.3820 | -
Hydrogen-Peroxide:Hydrogen-Peroxide Oxidoreductase Ec:1.11.1.6 | 2 Hydrogen peroxide -> 2 H2O + O2 | cytosol | 1.11.1.6 | Acinetobacter_baumannii_6013150__.RAST.CDS.3271 or Acinetobacter_baumannii_6013150__.RAST.CDS.2020 or Acinetobacter_baumannii_6013150__.RAST.CDS.1440 or Acinetobacter_baumannii_6013150__.RAST.CDS.1372 | -